Metabolic pathways - Nitrincola iocasae (part 6 of 8)
KEGG pathway nik01100
Organism: Nitrincola iocasae (Prokaryotes > Bacteria > other Gammaproteobacteria > Nitrincola)
Projected from a reference pathway through KEGG orthologs, so not all of it need apply to this organism.

Further reactions
2-Hydroxy-6-ketononatrienedioate <=> 2-Hydroxy-2,4-pentadienoate. 2-Hydroxy-6-ketononatrienedioate + H2O <=> 2-Hydroxy-2,4-pentadienoate + Fumarate (R06789, EC 3.7.1.14). Catalysed by 2-hydroxy-6-oxonona-2,4-dienedioate hydrolase: F5I99_08970.
5-Carboxy-2-pentenoyl-CoA <=> (3S)-3-Hydroxyadipyl-CoA. 5-Carboxy-2-pentenoyl-CoA + H2O <=> (3S)-3-Hydroxyadipyl-CoA (R06942, EC 4.2.1.17). Catalysed by 3-hydroxyacyl-CoA dehydrogenase / enoyl-CoA hydratase / 3-hydroxybutyryl-CoA epimerase / enoyl-CoA isomerase: fadB.
(3S)-3-Hydroxyadipyl-CoA <=> 3-Oxoadipyl-CoA. (3S)-3-Hydroxyadipyl-CoA + NAD+ <=> 3-Oxoadipyl-CoA + NADH + H+ (R06941, EC 1.1.1.35). Catalysed by 3-hydroxyacyl-CoA dehydrogenase / enoyl-CoA hydratase / 3-hydroxybutyryl-CoA epimerase / enoyl-CoA isomerase: fadB.
3-Oxoadipyl-CoA <=> Succinyl-CoA. Succinyl-CoA + Acetyl-CoA <=> CoA + 3-Oxoadipyl-CoA (R00829, EC 2.3.1.16). Catalysed by acetyl-CoA acyltransferase: F5I99_12565, fadA.
Coproporphyrin III <=> Fe-coproporphyrin III. Fe-coproporphyrin III + 2 H+ <=> Coproporphyrin III + Fe2+ (R11329, EC 4.99.1.9). Catalysed by protoporphyrin/coproporphyrin ferrochelatase: F5I99_05495.
D-Mannose 6-phosphate <=> D-Mannose 1-phosphate (R01818, EC 5.4.2.8). Catalysed by phosphomannomutase / phosphoglucomutase: F5I99_17820.
D-Glyceraldehyde 3-phosphate + Pyruvate <=> 1-Deoxy-D-xylulose 5-phosphate. Pyruvate + D-Glyceraldehyde 3-phosphate <=> 1-Deoxy-D-xylulose 5-phosphate + CO2 (R05636, EC 2.2.1.7). Catalysed by 1-deoxy-D-xylulose-5-phosphate synthase: F5I99_01595.
Oxaloacetate <=> L-Aspartate. L-Aspartate + 2-Oxoglutarate <=> Oxaloacetate + L-Glutamate (R00355, EC 2.6.1.1). Catalysed by aspartate aminotransferase: F5I99_07165.
Pyruvate <=> L-Alanine. L-Alanine + 2-Oxoglutarate <=> Pyruvate + L-Glutamate (R00258, EC 2.6.1.2). Catalysed by alanine-synthesizing transaminase: F5I99_06525.
N-Acetyl-L-citrulline <=> L-Citrulline. N-Acetyl-L-citrulline + H2O <=> Acetate + L-Citrulline (R09107, EC 3.5.1.16). Catalysed by acetylornithine deacetylase: F5I99_12570.
Anthraniloyl-CoA <=> 2-Methylquinolin-4-ol. Anthraniloyl-CoA + 2 Malonyl-CoA <=> 2-Methylquinolin-4-ol + 3 CO2 + 3 CoA (R12049, EC 2.3.1.-). Catalysed by acyl carrier protein: acpP (F5I99_08700).
Indoleglycerol phosphate <=> Indole. Indoleglycerol phosphate <=> Indole + D-Glyceraldehyde 3-phosphate (R02340, EC 4.2.1.20). Catalysed by tryptophan synthase alpha chain: F5I99_10945; tryptophan synthase beta chain: trpB.
Nitrogen <=> Ammonia. 16 ATP + Nitrogen + 8 Reduced ferredoxin + 8 H+ + 16 H2O <=> 16 Orthophosphate + 16 ADP + 8 Oxidized ferredoxin + 2 Ammonia + Hydrogen (R05185, EC 1.18.6.1). Catalysed by nitrogenase molybdenum-iron protein alpha chain: nifD (F5I99_00250); nitrogenase iron protein NifH: nifH (F5I99_00255); nitrogenase molybdenum-iron protein beta chain: nifK (F5I99_00245).
Acetate <=> Acetyl-CoA. ATP + Acetate + CoA <=> AMP + Diphosphate + Acetyl-CoA (R00235, EC 6.2.1.1). Catalysed by acetyl-CoA synthetase: acs (F5I99_02480), F5I99_07870.
2-Aminomuconate semialdehyde <=> 2-Aminomuconate. 2-Aminomuconate semialdehyde + NAD+ + H2O <=> 2-Aminomuconate + H+ + NADH (R03889, EC 1.2.1.32). Catalysed by aminomuconate-semialdehyde/2-hydroxymuconate-6-semialdehyde dehydrogenase: F5I99_10115, F5I99_10525.
Thiamin monophosphate <=> Thiamine. Thiamin monophosphate + H2O <=> Thiamine + Orthophosphate (R02135, EC 3.1.3.100). Catalysed by ribosome biogenesis GTPase / thiamine phosphate phosphatase: rsgA (F5I99_14645).
L-Threonine <=> 2-Oxobutanoate. L-Threonine <=> 2-Oxobutanoate + Ammonia (R00996, EC 4.3.1.19). Catalysed by threonine dehydratase: ilvA.
L-Serine <=> O-Acetyl-L-serine. L-Serine + Acetyl-CoA <=> O-Acetyl-L-serine + CoA (R00586, EC 2.3.1.30). Catalysed by serine O-acetyltransferase: F5I99_06875, F5I99_06940, cysE (F5I99_14505).
Ammonia <=> L-Glutamine. ATP + L-Glutamate + Ammonia <=> ADP + Orthophosphate + L-Glutamine (R00253, EC 6.3.1.2). Catalysed by glutamine synthetase: F5I99_00540, F5I99_00550, F5I99_02390, F5I99_08180, glnT (F5I99_14250).
(2R)-3-Sulfolactate <=> 3-Sulfopyruvate. (2R)-3-Sulfolactate + NAD+ <=> 3-Sulfopyruvate + NADH + H+ (R07136, EC 1.1.1.37). Catalysed by malate dehydrogenase: F5I99_14370.
Sedoheptulose 7-phosphate <=> D-glycero-beta-D-manno-Heptose 7-phosphate (R05645, EC 5.3.1.28). Catalysed by D-sedoheptulose 7-phosphate isomerase: F5I99_04235.
L-Tyrosine <=> 3-(4-Hydroxyphenyl)pyruvate. L-Tyrosine + 2-Oxoglutarate <=> 3-(4-Hydroxyphenyl)pyruvate + L-Glutamate (R00734, EC 2.6.1.1, 2.6.1.9). Catalysed by aspartate aminotransferase: F5I99_07165; histidinol-phosphate aminotransferase: F5I99_03845, F5I99_05290, F5I99_06725.
3-Oxopropanoate <=> Acetyl-CoA. 3-Oxopropanoate + CoA + NAD+ <=> Acetyl-CoA + CO2 + NADH + H+ (R00705, EC 1.2.1.18, 1.2.1.27). Catalysed by malonate-semialdehyde dehydrogenase (acetylating) / methylmalonate-semialdehyde dehydrogenase: F5I99_04170, F5I99_07910, F5I99_18510.
3-Oxopropanoate <=> Acetyl-CoA. 3-Oxopropanoate + CoA + NADP+ <=> Acetyl-CoA + CO2 + NADPH + H+ (R00706, EC 1.2.1.18). Catalysed by malonate-semialdehyde dehydrogenase (acetylating) / methylmalonate-semialdehyde dehydrogenase: F5I99_04170, F5I99_07910, F5I99_18510.
Acetoacetate <=> (R)-3-Hydroxybutanoate. (R)-3-Hydroxybutanoate + NAD+ <=> Acetoacetate + NADH + H+ (R01361, EC 1.1.1.30). Catalysed by 3-hydroxybutyrate dehydrogenase: F5I99_04475.
1-Dephospho-KDO2-lipid A <=> 1-PEtN-KDO2-lipid A. Phosphatidylethanolamine + 1-Dephospho-KDO2-lipid A <=> Diacylglycerol + 1-PEtN-KDO2-lipid A (R12202, EC 2.7.8.43). Catalysed by lipid A ethanolaminephosphotransferase: F5I99_16230.
4'-Dephosphorylated 1-PEtN-KDO-lipid A <=> H. pylori KDO-lipid A. 4'-Dephosphorylated 1-PEtN-KDO-lipid A + H2O <=> H. pylori KDO-lipid A + (R)-3-(Tetradecanoyloxy)hexadecanoic acid (R12204, EC 3.1.1.-). Catalysed by lipid A 3-O-deacylase: F5I99_06465.
8-Amino-7-(carboxyamino)nonanoate <=> Dethiobiotin. 8-Amino-7-(carboxyamino)nonanoate + ATP <=> Dethiobiotin + ADP + Orthophosphate (R12934, EC 6.3.3.3). Catalysed by dethiobiotin synthetase: bioD.
CDP-4-dehydro-6-deoxy-D-glucose <=> CDP-4-dehydro-3,6-dideoxy-D-glucose. CDP-4-dehydro-3,6-dideoxy-D-glucose + NAD+ + H2O <=> CDP-4-dehydro-6-deoxy-D-glucose + NADH + H+ (R03391, EC 1.17.1.1). Catalysed by CDP-4-dehydro-6-deoxyglucose reductase, E3: F5I99_00970.
CDP-4-dehydro-6-deoxy-D-glucose <=> CDP-4-dehydro-3,6-dideoxy-D-glucose. CDP-4-dehydro-3,6-dideoxy-D-glucose + NADP+ + H2O <=> CDP-4-dehydro-6-deoxy-D-glucose + NADPH + H+ (R03392, EC 1.17.1.1). Catalysed by CDP-4-dehydro-6-deoxyglucose reductase, E3: F5I99_00970.
1D-myo-Inositol 3-phosphate <=> myo-Inositol. 1D-myo-Inositol 3-phosphate + H2O <=> myo-Inositol + Orthophosphate (R01187, EC 3.1.3.25). Catalysed by myo-inositol-1(or 4)-monophosphatase: F5I99_10210, F5I99_14575.
(S)-Malate <=> Pyruvate + CO2. (S)-Malate + NADP+ <=> Pyruvate + CO2 + NADPH + H+ (R00216, EC 1.1.1.40). Catalysed by malate dehydrogenase (oxaloacetate-decarboxylating)(NADP+): F5I99_16420.
UDP-alpha-D-galactose <=> UDP-glucose. UDP-glucose <=> UDP-alpha-D-galactose (R00291, EC 5.1.3.2). Catalysed by UDP-glucose 4-epimerase: galE (F5I99_06990).
sn-Glycerol 3-phosphate <=> 1-Acyl-sn-glycerol 3-phosphate. sn-Glycerol 3-phosphate + Acyl-CoA <=> 1-Acyl-sn-glycerol 3-phosphate + CoA (R00851, EC 2.3.1.15). Catalysed by glycerol-3-phosphate O-acyltransferase: F5I99_03255.
1-Acyl-sn-glycerol 3-phosphate <=> Phosphatidate. Phosphatidate + CoA <=> 1-Acyl-sn-glycerol 3-phosphate + Acyl-CoA (R02241, EC 2.3.1.51). Catalysed by 1-acyl-sn-glycerol-3-phosphate acyltransferase: F5I99_01760.
2,5-Dioxopentanoate <=> 2-Oxoglutarate. 2,5-Dioxopentanoate + NADP+ + H2O <=> 2-Oxoglutarate + NADPH + H+ (R00264, EC 1.2.1.26). Catalysed by 2,5-dioxopentanoate dehydrogenase: F5I99_02030, F5I99_14080.
(S)-1-Pyrroline-5-carboxylate <=> L-Proline. L-Proline + NAD+ <=> (S)-1-Pyrroline-5-carboxylate + NADH + H+ (R01248, EC 1.5.1.2). Catalysed by pyrroline-5-carboxylate reductase: F5I99_01455, F5I99_16650.
Ectoine <=> N(alpha)-Acetyl-L-2,4-diaminobutyrate. Ectoine + H2O <=> N(alpha)-Acetyl-L-2,4-diaminobutyrate (R09800, EC 3.5.4.44). Catalysed by ectoine hydrolase: F5I99_17985.
Sedoheptulose 7-phosphate <=> D-glycero-alpha-D-manno-Heptose 7-phosphate (R09769, EC 5.3.1.28). Catalysed by D-sedoheptulose 7-phosphate isomerase: F5I99_04235.
Prephenate <=> Phenylpyruvate. Prephenate <=> Phenylpyruvate + H2O + CO2 (R01373, EC 4.2.1.51). Catalysed by prephenate dehydratase: F5I99_11755; chorismate mutase / prephenate dehydratase: pheA.
Phenylpyruvate <=> L-Phenylalanine. L-Phenylalanine + 2-Oxoglutarate <=> Phenylpyruvate + L-Glutamate (R00694, EC 2.6.1.1, 2.6.1.9). Catalysed by aspartate aminotransferase: F5I99_07165; histidinol-phosphate aminotransferase: F5I99_03845, F5I99_05290, F5I99_06725.
Prephenate <=> 3-(4-Hydroxyphenyl)pyruvate. Prephenate + NAD+ <=> 3-(4-Hydroxyphenyl)pyruvate + CO2 + NADH + H+ (R01728, EC 1.3.1.12). Catalysed by cyclohexadieny/prephenate dehydrogenase: F5I99_03850.
4-Aminobutanoate <=> Succinate semialdehyde. 4-Aminobutanoate + 2-Oxoglutarate <=> Succinate semialdehyde + L-Glutamate (R01648, EC 2.6.1.19). Catalysed by 5-aminovalerate/4-aminobutyrate aminotransferase: gabT.
Succinate semialdehyde <=> Succinate. Succinate semialdehyde + NAD+ + H2O <=> Succinate + NADH + H+ (R00713, EC 1.2.1.16). Catalysed by succinate-semialdehyde dehydrogenase / glutarate-semialdehyde dehydrogenase: gabD, F5I99_15640.
Succinate semialdehyde <=> Succinate. Succinate semialdehyde + NADP+ + H2O <=> Succinate + NADPH + H+ (R00714, EC 1.2.1.16, 1.2.1.79). Catalysed by succinate-semialdehyde dehydrogenase / glutarate-semialdehyde dehydrogenase: gabD, F5I99_15640.
L-Ornithine <=> D-Ornithine (R00672, EC 5.1.1.10). Catalysed by amino-acid racemase: F5I99_08600.
L-Arogenate <=> L-Phenylalanine. L-Arogenate <=> L-Phenylalanine + H2O + CO2 (R00691, EC 4.2.1.51). Catalysed by prephenate dehydratase: F5I99_11755; chorismate mutase / prephenate dehydratase: pheA.
D-Glucose 1-phosphate <=> D-Glucose 6-phosphate (R08639, EC 5.4.2.2). Catalysed by phosphoglucomutase: F5I99_07045; phosphomannomutase / phosphoglucomutase: F5I99_17820.
Thiosulfate <=> Tetrathionate. 2 Thiosulfate + 2 Ferricytochrome c <=> Tetrathionate + 2 Ferrocytochrome c (R00029, EC 1.8.2.2). Catalysed by thiosulfate dehydrogenase: F5I99_05475.
Hexadecanoic acid <=> Palmitoyl-CoA. ATP + Hexadecanoic acid + CoA <=> AMP + Palmitoyl-CoA + Diphosphate (R01280, EC 6.2.1.3). Catalysed by long-chain-fatty-acid---CoA ligase: F5I99_06140, F5I99_15440.
D-Ribose 5-phosphate <=> 5-Phospho-alpha-D-ribose 1-diphosphate. ATP + D-Ribose 5-phosphate <=> AMP + 5-Phospho-alpha-D-ribose 1-diphosphate (R01049, EC 2.7.6.1). Catalysed by ribose-phosphate pyrophosphokinase: F5I99_04565, F5I99_15530, F5I99_16930.
2-Oxoadipate <=> Glutaryl-CoA. 2-Oxoadipate + CoA + NAD+ <=> Glutaryl-CoA + CO2 + NADH + H+ (R01933, EC 1.2.1.-). Catalysed by dihydrolipoyl dehydrogenase: lpdA, F5I99_07805; 2-oxoglutarate dehydrogenase E2 component (dihydrolipoamide succinyltransferase): odhB.
Malonyl-[acyl-carrier protein] + Hexadecanoyl-[acp] <=> 3-Oxostearoyl-[acp]. Hexadecanoyl-[acp] + Malonyl-[acyl-carrier protein] <=> 3-Oxostearoyl-[acp] + Acyl-carrier protein + CO2 (R07762, EC 2.3.1.179, 2.3.1.41). Catalysed by 3-oxoacyl-[acyl-carrier-protein] synthase I: fabB; 3-oxoacyl-[acyl-carrier-protein] synthase II: fabF.
3-Oxostearoyl-[acp] <=> (3R)-3-Hydroxyoctadecanoyl-[acyl-carrier protein]. 3-Oxostearoyl-[acp] + NADPH + H+ <=> (3R)-3-Hydroxyoctadecanoyl-[acyl-carrier protein] + NADP+ (R07763, EC 1.1.1.100). Catalysed by 3-oxoacyl-[acyl-carrier protein] reductase: F5I99_07940, fabG, F5I99_13660.
(3R)-3-Hydroxyoctadecanoyl-[acyl-carrier protein] <=> (2E)-Octadecenoyl-[acp]. (3R)-3-Hydroxyoctadecanoyl-[acyl-carrier protein] <=> (2E)-Octadecenoyl-[acp] + H2O (R07764, EC 2.3.1.-, 4.2.1.-). Catalysed by 3-hydroxyacyl-[acyl-carrier-protein] dehydratase: fabZ.
Retinol <=> Retinal. Retinol + NAD+ <=> Retinal + NADH + H+ (R02124, EC 1.1.1.1). Catalysed by S-(hydroxymethyl)glutathione dehydrogenase / alcohol dehydrogenase: F5I99_12170.
CoA <=> Acyl-carrier protein. CoA + Apo-[acyl-carrier protein] <=> Adenosine 3',5'-bisphosphate + Acyl-carrier protein (R01625, EC 2.7.8.7). Catalysed by holo-[acyl-carrier protein] synthase: F5I99_03050.
Pantetheine 4'-phosphate <=> Dephospho-CoA. Dephospho-CoA + H2O <=> Pantetheine 4'-phosphate + AMP (R03036, EC 3.6.1.9). Catalysed by nucleoside triphosphate diphosphatase: mazG (F5I99_03065).
Butanoyl-CoA <=> Acetoacetyl-CoA. Butanoyl-CoA + Acetoacetate <=> Butanoic acid + Acetoacetyl-CoA (R01365, EC 2.8.3.9). Catalysed by acetate CoA/acetoacetate CoA-transferase alpha subunit: F5I99_12580; acetate CoA/acetoacetate CoA-transferase beta subunit: F5I99_12575.
Acetoacetyl-CoA <=> Acetoacetate. ATP + Acetoacetate + CoA <=> AMP + Diphosphate + Acetoacetyl-CoA (R01357, EC 6.2.1.16). Catalysed by acetoacetyl-CoA synthetase: F5I99_04470.
Acetoacetyl-CoA <=> Acetoacetate. Acetoacetyl-CoA + Acetate <=> Acetoacetate + Acetyl-CoA (R01359, EC 2.8.3.8). Catalysed by acetate CoA/acetoacetate CoA-transferase alpha subunit: F5I99_12580; acetate CoA/acetoacetate CoA-transferase beta subunit: F5I99_12575.
(S)-3-Hydroxybutanoyl-CoA <=> (R)-3-Hydroxybutanoyl-CoA (R03276, EC 5.1.2.3). Catalysed by 3-hydroxyacyl-CoA dehydrogenase / enoyl-CoA hydratase / 3-hydroxybutyryl-CoA epimerase / enoyl-CoA isomerase: fadB.
(R)-3-Hydroxybutanoyl-CoA <=> Poly-beta-hydroxybutyrate. n (R)-3-Hydroxybutanoyl-CoA <=> Poly-beta-hydroxybutyrate + n CoA (R04254, EC 2.3.1.304). Catalysed by poly[(R)-3-hydroxyalkanoate] polymerase subunit PhaC: F5I99_06760, phaC (F5I99_11005), phaC (F5I99_11180); poly[(R)-3-hydroxyalkanoate] polymerase subunit PhaE: F5I99_11000.
Crotonoyl-CoA <=> Butanoyl-CoA. Butanoyl-CoA + NAD+ <=> Crotonoyl-CoA + NADH + H+ (R01171, EC 1.3.1.44). Catalysed by enoyl-[acyl-carrier protein] reductase / trans-2-enoyl-CoA reductase (NAD+): F5I99_05490.
3-Oxopropanoate <=> beta-Alanine. L-Alanine + 3-Oxopropanoate <=> Pyruvate + beta-Alanine (R00907, EC 2.6.1.18). Catalysed by beta-alanine--pyruvate transaminase: F5I99_18505.
Propanoyl-CoA <=> Propanoyl phosphate. Propanoyl-CoA + Orthophosphate <=> Propanoyl phosphate + CoA (R00921, EC 2.3.1.8). Catalysed by phosphate acetyltransferase: F5I99_03145.
Propanoyl-CoA <=> 2-Methylacetoacetyl-CoA. Propanoyl-CoA + Acetyl-CoA <=> CoA + 2-Methylacetoacetyl-CoA (R00927, EC 2.3.1.16). Catalysed by acetyl-CoA acyltransferase: F5I99_12565, fadA.
Propanoyl-CoA <=> Enzyme N6-(S-propyldihydrolipoyl)lysine. Propanoyl-CoA + Enzyme N6-(dihydrolipoyl)lysine <=> CoA + Enzyme N6-(S-propyldihydrolipoyl)lysine (R10998, EC 2.3.1.168). Catalysed by 2-oxoisovalerate dehydrogenase E2 component (dihydrolipoyl transacylase): F5I99_07965.
Fumarate <=> L-Aspartate. L-Aspartate <=> Fumarate + Ammonia (R00490, EC 4.3.1.1). Catalysed by aspartate ammonia-lyase: F5I99_10650.
L-Glutamate <=> L-Glutamine. L-Glutamine + H2O <=> L-Glutamate + Ammonia (R00256, EC 3.5.1.2, 6.3.5.5). Catalysed by glutaminase: F5I99_17590; carbamoyl-phosphate synthase large subunit: carB; carbamoyl-phosphate synthase small subunit: carA.
2-Oxoglutaramate <=> 2-Oxoglutarate. 2-Oxoglutaramate + H2O <=> 2-Oxoglutarate + Ammonia (R00269, EC 3.5.1.3). Catalysed by omega-amidase: F5I99_09780.
L-Glutamate <=> D-Glutamate (R00260, EC 5.1.1.3). Catalysed by glutamate racemase: F5I99_02695.
2-Oxoglutarate <=> L-Glutamate. 2 L-Glutamate + NADP+ <=> L-Glutamine + 2-Oxoglutarate + NADPH + H+ (R00114, EC 1.4.1.13). Catalysed by glutamate synthase (NADPH) large chain: gltB; glutamate synthase (NADPH) small chain: F5I99_01390.
L-Glutamate <=> (S)-1-Pyrroline-5-carboxylate. (S)-1-Pyrroline-5-carboxylate + NAD+ + 2 H2O <=> L-Glutamate + NADH + H+ (R00707, EC 1.2.1.88). Catalysed by RHH-type transcriptional regulator, proline utilization regulon repressor / proline dehydrogenase / delta 1-pyrroline-5-carboxylate dehydrogenase: putA.
2-Oxoglutarate <=> L-Glutamate. L-Glutamate + NAD+ + H2O <=> 2-Oxoglutarate + Ammonia + NADH + H+ (R00243, EC 1.4.1.2). Catalysed by glutamate dehydrogenase: F5I99_06615.
Glyoxylate <=> Glycolate. Glycolate + NADP+ <=> Glyoxylate + NADPH + H+ (R00465, EC 1.1.1.79). Catalysed by glyoxylate/hydroxypyruvate reductase: F5I99_11445.
(4R)-4-Hydroxy-2-oxoglutarate <=> L-erythro-4-Hydroxyglutamate. L-erythro-4-Hydroxyglutamate + 2-Oxoglutarate <=> (4R)-4-Hydroxy-2-oxoglutarate + L-Glutamate (R05052, EC 2.6.1.1). Catalysed by aspartate aminotransferase: F5I99_07165.
L-erythro-4-Hydroxyglutamate <=> L-1-Pyrroline-3-hydroxy-5-carboxylate. L-1-Pyrroline-3-hydroxy-5-carboxylate + NAD+ + 2 H2O <=> L-erythro-4-Hydroxyglutamate + NADH + H+ (R04444, EC 1.2.1.88). Catalysed by RHH-type transcriptional regulator, proline utilization regulon repressor / proline dehydrogenase / delta 1-pyrroline-5-carboxylate dehydrogenase: putA.
L-erythro-4-Hydroxyglutamate <=> L-1-Pyrroline-3-hydroxy-5-carboxylate. L-1-Pyrroline-3-hydroxy-5-carboxylate + NADP+ + 2 H2O <=> L-erythro-4-Hydroxyglutamate + NADPH + H+ (R04445, EC 1.2.1.88). Catalysed by RHH-type transcriptional regulator, proline utilization regulon repressor / proline dehydrogenase / delta 1-pyrroline-5-carboxylate dehydrogenase: putA.
L-erythro-4-Hydroxyglutamate <=> L-4-Hydroxyglutamate semialdehyde. L-erythro-4-Hydroxyglutamate + NADH + H+ <=> L-4-Hydroxyglutamate semialdehyde + NAD+ + H2O (R05051, EC 1.2.1.88). Catalysed by RHH-type transcriptional regulator, proline utilization regulon repressor / proline dehydrogenase / delta 1-pyrroline-5-carboxylate dehydrogenase: putA.
Glyoxylate <=> Glycolate. Glycolate + Acceptor <=> Glyoxylate + Reduced acceptor (R00476, EC 1.1.99.14). Catalysed by glycolate dehydrogenase FAD-linked subunit: glcD; glycolate dehydrogenase FAD-binding subunit: glcE; glycolate dehydrogenase iron-sulfur subunit: glcF.
Glycine <=> L-Threonine. L-Threonine <=> Glycine + Acetaldehyde (R00751, EC 4.1.2.48). Catalysed by threonine aldolase: F5I99_09760.
Acetate <=> Acetyl adenylate. ATP + Acetate <=> Diphosphate + Acetyl adenylate (R00316, EC 6.2.1.1). Catalysed by acetyl-CoA synthetase: acs, F5I99_07870.
Acetyl adenylate <=> Acetyl-CoA. Acetyl adenylate + CoA <=> AMP + Acetyl-CoA (R00236, EC 6.2.1.1). Catalysed by acetyl-CoA synthetase: acs, F5I99_07870.
Acetaldehyde <=> Acetate. Acetaldehyde + NAD+ + H2O <=> Acetate + NADH + H+ (R00710, EC 1.2.1.3). Catalysed by alcohol / (R,R)-butanediol / aldehyde dehydrogenase: F5I99_15810.
Acetaldehyde <=> Acetate. Acetaldehyde + NADP+ + H2O <=> Acetate + NADPH + H+ (R00711, EC 1.2.1.-). Catalysed by aldehyde dehydrogenase: F5I99_16505.
Acetaldehyde <=> Phosphonoacetaldehyde. Phosphonoacetaldehyde + H2O <=> Acetaldehyde + Orthophosphate (R00747, EC 3.11.1.1). Catalysed by phosphonoacetaldehyde hydrolase: F5I99_18030.
Acetyl phosphate <=> Acetate. Acetyl phosphate + H2O <=> Acetate + Orthophosphate (R00317, EC 3.6.1.7). Catalysed by acylphosphatase: F5I99_08195.
Pyruvate <=> L-Cysteine. L-Cysteine + H2O <=> Hydrogen sulfide + Pyruvate + Ammonia (R00782, EC 4.4.1.13). Catalysed by cysteine-S-conjugate beta-lyase: F5I99_15205.
L-Cystine <=> Thiocysteine. L-Cystine + H2O <=> Pyruvate + Ammonia + Thiocysteine (R02408, EC 4.4.1.13). Catalysed by cysteine-S-conjugate beta-lyase: F5I99_15205.
L-Cysteate <=> 3-Sulfopyruvate. L-Cysteate + 2-Oxoglutarate <=> 3-Sulfopyruvate + L-Glutamate (R02433, EC 2.6.1.1). Catalysed by aspartate aminotransferase: F5I99_07165.
D-Alanine <=> D-Alanyl-D-alanine. ATP + 2 D-Alanine <=> ADP + Orthophosphate + D-Alanyl-D-alanine (R01150, EC 6.3.2.4). Catalysed by D-alanine-D-alanine ligase: F5I99_04315.
Pyruvate <=> Mercaptopyruvate. Mercaptopyruvate + Thioredoxin <=> Hydrogen sulfide + Pyruvate + Thioredoxin disulfide (R03105, EC 2.8.1.2). Catalysed by thiosulfate/3-mercaptopyruvate sulfurtransferase: F5I99_07185, F5I99_08585.
L-Cysteine <=> D-Cysteine (R00903, EC 5.1.1.10). Catalysed by amino-acid racemase: F5I99_08600.
3-Sulfinylpyruvate <=> 3-Sulfino-L-alanine. 3-Sulfino-L-alanine + 2-Oxoglutarate <=> 3-Sulfinylpyruvate + L-Glutamate (R02619, EC 2.6.1.1). Catalysed by aspartate aminotransferase: F5I99_07165.
L-Cysteine + [Enzyme]-cysteine <=> [Enzyme]-S-sulfanylcysteine. [Enzyme]-cysteine + L-Cysteine <=> [Enzyme]-S-sulfanylcysteine + L-Alanine (R07460, EC 2.8.1.7). Catalysed by cysteine desulfurase: nifS (F5I99_00400), F5I99_14495.
Mercaptopyruvate <=> L-Cysteine. L-Cysteine + 2-Oxoglutarate <=> Mercaptopyruvate + Glutamate (R00896, EC 2.6.1.1). Catalysed by aspartate aminotransferase: F5I99_07165.
Phosphoenolpyruvate <=> Pyruvate. Nucleoside triphosphate + Pyruvate <=> NDP + Phosphoenolpyruvate (R02320, EC 2.7.1.40). Catalysed by pyruvate kinase: pyk.
Oxaloacetate <=> L-Aspartate. L-Aspartate + H2O + Oxygen <=> Oxaloacetate + Ammonia + Hydrogen peroxide (R00357, EC 1.4.3.16). Catalysed by L-aspartate oxidase: nadB.
Oxaloacetate <=> Pyruvate. Oxaloacetate + 2 Sodium cation <=> Pyruvate + CO2 + 2 Sodium cation (R12212, EC 7.2.4.2). Catalysed by oxaloacetate decarboxylase (Na+ extruding) subunit alpha: oadA (F5I99_14910); oxaloacetate decarboxylase (Na+ extruding) subunit gamma: F5I99_14915; carboxybiotin decarboxylase: F5I99_14905.
Glyoxylate <=> Glycolate. Glycolate + NAD+ <=> Glyoxylate + NADH + H+ (R00717, EC 1.1.1.29). Catalysed by glycerate dehydrogenase: F5I99_12030.
2-Oxoglutarate <=> Succinyl-CoA. 2-Oxoglutarate + CoA + NAD+ <=> Succinyl-CoA + CO2 + NADH + H+ (R08549, EC 1.2.1.105). Catalysed by 2-oxoglutarate dehydrogenase E1 component: F5I99_06665; dihydrolipoyl dehydrogenase: lpdA, F5I99_07805; 2-oxoglutarate dehydrogenase E2 component (dihydrolipoamide succinyltransferase): odhB.
D-Glutamate <=> D-Glutamine. D-Glutamine + H2O <=> D-Glutamate + Ammonia (R01579, EC 3.5.1.2). Catalysed by glutaminase: F5I99_17590.
L-Glutamine <=> D-Glutamine (R00579, EC 5.1.1.10). Catalysed by amino-acid racemase: F5I99_08600.
2-Hydroxy-2,4-pentadienoate <=> 2-Hydroxy-6-oxonona-2,4-diene-1,9-dioate. 2-Hydroxy-2,4-pentadienoate + Succinate <=> 2-Hydroxy-6-oxonona-2,4-diene-1,9-dioate + H2O (R02603, EC 3.7.1.14). Catalysed by 2-hydroxy-6-oxonona-2,4-dienedioate hydrolase: F5I99_08970.
2-Hydroxy-2,4-pentadienoate <=> 2-Hydroxy-6-oxoocta-2,4,7-trienoate. 2-Hydroxy-6-oxoocta-2,4,7-trienoate + H2O <=> 2-Hydroxy-2,4-pentadienoate + Acrylic acid (R05362, EC 3.7.1.9). Catalysed by 2-hydroxymuconate-semialdehyde hydrolase: F5I99_10110.
2-Hydroxy-6-oxoocta-2,4,7-trienoate <=> 3-Vinylcatechol. 3-Vinylcatechol + Oxygen <=> 2-Hydroxy-6-oxoocta-2,4,7-trienoate (R05404, EC 1.13.11.2). Catalysed by catechol 2,3-dioxygenase: F5I99_10120, F5I99_10540.
2-Methylprop-2-enoyl-CoA <=> (S)-3-Hydroxyisobutyryl-CoA. 2-Methylprop-2-enoyl-CoA + H2O <=> (S)-3-Hydroxyisobutyryl-CoA (R04224, EC 4.2.1.17). Catalysed by 3-hydroxyacyl-CoA dehydrogenase / enoyl-CoA hydratase / 3-hydroxybutyryl-CoA epimerase / enoyl-CoA isomerase: fadB.
(S)-3-Hydroxyisobutyrate <=> (S)-Methylmalonate semialdehyde. (S)-3-Hydroxyisobutyrate + NAD+ <=> (S)-Methylmalonate semialdehyde + NADH + H+ (R05066, EC 1.1.1.31). Catalysed by 3-hydroxyisobutyrate dehydrogenase: mmsB (F5I99_07930).
(S)-Methylmalonate semialdehyde <=> Propanoyl-CoA. (S)-Methylmalonate semialdehyde + CoA + NAD+ <=> Propanoyl-CoA + CO2 + NADH + H+ (R00935, EC 1.2.1.27). Catalysed by malonate-semialdehyde dehydrogenase (acetylating) / methylmalonate-semialdehyde dehydrogenase: F5I99_04170, F5I99_07910, F5I99_18510.
(S)-Methylmalonate semialdehyde <=> L-3-Aminoisobutanoate. L-Alanine + (S)-Methylmalonate semialdehyde <=> Pyruvate + L-3-Aminoisobutanoate (R04187, EC 2.6.1.18). Catalysed by beta-alanine--pyruvate transaminase: F5I99_18505.
2-Methylpropanoyl-CoA <=> [Dihydrolipoyllysine-residue (2-methylpropanoyl)transferase] S-(2-methylpropanoyl)dihydrolipoyllysine. 2-Methylpropanoyl-CoA + Enzyme N6-(dihydrolipoyl)lysine <=> CoA + [Dihydrolipoyllysine-residue (2-methylpropanoyl)transferase] S-(2-methylpropanoyl)dihydrolipoyllysine (R02662, EC 2.3.1.168). Catalysed by 2-oxoisovalerate dehydrogenase E2 component (dihydrolipoyl transacylase): F5I99_07965.
D-Phenylalanine <=> Phenylpyruvate. D-Phenylalanine + H2O + Quinone <=> Phenylpyruvate + Ammonia + Hydroquinone (R01374, EC 1.4.5.1). Catalysed by D-amino-acid dehydrogenase: F5I99_15635.
L-Phenylalanine <=> 2-Phenylacetamide. L-Phenylalanine + Oxygen <=> 2-Phenylacetamide + CO2 (R00698, EC 1.11.1.21). Catalysed by catalase-peroxidase: katG (F5I99_14120).
4-Coumaryl alcohol <=> p-Hydroxyphenyl lignin (R04007, EC 1.11.1.21). Catalysed by catalase-peroxidase: katG.
Coniferyl alcohol <=> Guaiacyl lignin (R02596, EC 1.11.1.21). Catalysed by catalase-peroxidase: katG.
Sinapyl alcohol <=> Syringyl lignin (R03919, EC 1.11.1.21). Catalysed by catalase-peroxidase: katG.
Itaconate <=> Itaconyl-CoA. ATP + Itaconate + CoA <=> ADP + Orthophosphate + Itaconyl-CoA (R02404, EC 6.2.1.5). Catalysed by succinyl-CoA synthetase alpha subunit: sucD; succinyl-CoA synthetase beta subunit: sucC.
GTP <=> GMP. GTP + H2O <=> GMP + Diphosphate (R00426, EC 3.6.1.9). Catalysed by nucleoside triphosphate diphosphatase: mazG.
GTP <=> Guanosine 3'-diphosphate 5'-triphosphate. ATP + GTP <=> AMP + Guanosine 3'-diphosphate 5'-triphosphate (R00429, EC 2.7.6.5). Catalysed by GTP pyrophosphokinase: relA (F5I99_03060); GTP diphosphokinase / guanosine-3',5'-bis(diphosphate) 3'-diphosphatase: F5I99_00790.
Guanosine 3'-diphosphate 5'-triphosphate <=> Guanosine 3',5'-bis(diphosphate). Guanosine 3'-diphosphate 5'-triphosphate + H2O <=> Guanosine 3',5'-bis(diphosphate) + Orthophosphate (R03409, EC 3.6.1.11, 3.6.1.40). Catalysed by exopolyphosphatase / guanosine-5'-triphosphate,3'-diphosphate pyrophosphatase: ppx (F5I99_00950).
Guanosine 3',5'-bis(diphosphate) <=> GDP. Guanosine 3',5'-bis(diphosphate) + H2O <=> GDP + Diphosphate (R00336, EC 3.1.7.2). Catalysed by GTP diphosphokinase / guanosine-3',5'-bis(diphosphate) 3'-diphosphatase: F5I99_00790.
GDP <=> GTP. GTP + Pyruvate <=> GDP + Phosphoenolpyruvate (R00430, EC 2.7.1.40). Catalysed by pyruvate kinase: pyk.
Guanine <=> GMP. GMP + Diphosphate <=> Guanine + 5-Phospho-alpha-D-ribose 1-diphosphate (R01229, EC 2.4.2.22, 2.4.2.8). Catalysed by hypoxanthine phosphoribosyltransferase: F5I99_03205; xanthine phosphoribosyltransferase: F5I99_16935.
Xanthine <=> Xanthosine 5'-phosphate. Xanthosine 5'-phosphate + Diphosphate <=> Xanthine + 5-Phospho-alpha-D-ribose 1-diphosphate (R02142, EC 2.4.2.22, 2.4.2.8). Catalysed by hypoxanthine phosphoribosyltransferase: F5I99_03205; xanthine phosphoribosyltransferase: F5I99_16935.
Xanthosine 5'-phosphate <=> Xanthosine. Xanthosine 5'-phosphate + H2O <=> Xanthosine + Orthophosphate (R02719, EC 3.1.3.5). Catalysed by 5'/3'-nucleotidase: surE; 5'-nucleotidase / UDP-sugar diphosphatase: F5I99_16540.
Xanthosine <=> Xanthine. Xanthosine + Orthophosphate <=> Xanthine + alpha-D-Ribose 1-phosphate (R02297, EC 2.4.2.1). Catalysed by purine/pyrimidine-nucleoside phosphorylase: F5I99_08075.
dGTP <=> dGMP. dGTP + H2O <=> dGMP + Diphosphate (R01855, EC 3.6.1.-). Catalysed by XTP/dITP diphosphohydrolase: rdgB (F5I99_17160).
dGTP <=> Deoxyguanosine. dGTP + H2O <=> Deoxyguanosine + Triphosphate (R01856, EC 3.1.5.1). Catalysed by dGTPase: F5I99_06415, F5I99_08055.
Deoxyguanosine <=> dGMP. dGMP + H2O <=> Deoxyguanosine + Orthophosphate (R01968, EC 3.1.3.5). Catalysed by 5'/3'-nucleotidase: surE; 5'-nucleotidase / UDP-sugar diphosphatase: F5I99_16540.
Dihydrofolate <=> Folate. Dihydrofolate + NAD+ <=> Folate + NADH + H+ (R02235, EC 1.5.1.3). Catalysed by dihydrofolate reductase: F5I99_01095.
